One subsystem of Zymoseptoria_tritici_st99ch_3d1_gca_900184105.ST99CH_3D1-O--79.24207427904297 (icakin/zt-temperature-prothioconazole), a genome-scale metabolic model of Zymoseptoria tritici: 10 reactions and 9 genes.
The model file names no subsystems; reactions are grouped by the subsystem or pathway that their identifiers have in BiGG, VMH, KEGG or MetaCyc, so a group may be only a fragment of its pathway.

1. ethanol:NAD+ oxidoreductase (1.1.1.1|1.1.1.71)
   acetaldehyde + H+ + NADH(2-) <=> ethanol + NAD(1-)  (mitochondrion)
   Genes: SMR52612 or SMR57604 or SMR45456 or SMR45326

2. (S)-Lactate:NAD+ oxidoreductase (1.1.1.27)
   H+ + NADH(2-) + pyruvate <=> (S)-lactate + NAD(1-)  (peroxisome)

3. D-glyceraldehyde-3-phosphate aldose-ketose-isomerase (5.3.1.1)
   glycerone phosphate <=> D-glyceraldehyde 3-phosphate(2-)  (cytosol)
   Genes: SMR54201

4. D-glyceraldehyde-3-phosphate:NADP+ oxidoreductase (phosphorylating) (1.2.1.13|1.2.1.59)
   D-glyceraldehyde 3-phosphate(2-) + NADP(3-) + phosphate => 3-phosphonato-D-glyceroyl phosphate(4-) + H+ + NADPH(4-)  (cytosol)

5. ATP:3-phospho-D-glycerate 1-phosphotransferase (2.7.2.3)
   3-phosphonato-D-glyceroyl phosphate(4-) + ADP(3-) <=> 3-phosphonato-D-glycerate(3-) + ATP(4-)  (cytosol)
   Genes: SMR45531

6. D-phosphoglycerate 2.3-phosphomutase (5.4.2.11|5.4.2.12)
   3-phosphonato-D-glycerate(3-) <=> 2-phosphonato-D-glycerate(3-)  (cytosol)
   Genes: SMR63522

7. D-Glucose 6-phosphate ketol-isomerase (5.3.1.9)
   alpha-D-glucose 6-phosphate(2-) <=> beta-D-fructofuranose 6-phosphate(2-)  (cytosol)
   Genes: SMR54935

8. D-Glucose 1-phosphate 1.6-phosphomutase (5.4.2.2|5.4.2.5)
   alpha-D-glucose 6-phosphate(2-) <=> alpha-D-glucose 1-phosphate(2-)  (cytosol)
   Genes: SMR46925

9. ethanol:NAD+ oxidoreductase (1.1.1.1|1.1.1.71)
   acetaldehyde + H+ + NADH(2-) <=> ethanol + NAD(1-)  (cytosol)
   Genes: SMR52612 or SMR57604 or SMR45456 or SMR45326

10. (S)-Lactate:NAD+ oxidoreductase (1.1.1.27)
   (S)-lactate + NAD(1-) <=> H+ + NADH(2-) + pyruvate  (cytosol)

Subsystem: Glycolysis / Gluconeogenesis